Serotonin and melatonin biosynthesis in Homo sapiens
Subsystem of blankName (saracardoso/Metabolic_Models), a genome-scale metabolic model of Homo sapiens. It holds 13 reactions and 29 genes.

1. MAR04537, EC 1.14.16.4
   O2 + tetrahydrobiopterin + tryptophan => 4alpha-hydroxytetrahydrobiopterin + 5-hydroxy-L-tryptophan  (cytosol)
   Genes: TPH1 or TPH2
   KEGG R07213; MetaNetX MNXR107187

2. MAR04545, EC 4.1.1.28
   5-hydroxy-L-tryptophan + H+ => CO2 + serotonin  (cytosol)
   Genes: DDC
   Evidence: PMID 11513473
   Rhea 18534, 18533; KEGG R02701; MetaNetX MNXR107676, MNXR95078

3. MAR04546, EC 2.3.1.87
   acetyl-CoA + serotonin => CoA + H+ + N-acetyl-serotonin  (cytosol)
   Genes: AANAT
   KEGG R02911

4. MAR04547, EC 2.1.1.4
   N-acetyl-serotonin + SAM => H+ + melatonin + SAH  (cytosol)
   Genes: ASMT
   KEGG R03130

5. MAR04550, EC 1.13.11.52
   melatonin + O2 => formyl-N-acetyl-5-methoxykynurenamine  (cytosol)
   Genes: IDO1 or IDO2
   Evidence: PMID 12044950, 12044950
   KEGG R03628; MetaNetX MNXR101457, MNXR108308 Closed in the default model.

6. MAR04552
   hydroxide + melatonin => melatonin radical  (cytosol)
   Evidence: PMID 12044950 Closed in the default model.

7. MAR04558, EC 1.4.3.4
   H2O + O2 + serotonin => 5-hydroxyindoleacetaldehyde + H+ + H2O2 + NH3  (cytosol)
   Genes: MAOB or MAOA
   KEGG R02908; MetaNetX MNXR95082

8. MAR04559, EC 1.2.1.3
   5-hydroxyindoleacetaldehyde + H2O + NAD+ => 5-hydroxyindoleacetate + 2 H+ + NADH  (cytosol)
   Genes: ALDH3A2 or ALDH2 or ALDH1B1 or ALDH9A1 or ALDH7A1
   Evidence: PMID 8155713, 8605195
   KEGG R04903; MetaNetX MNXR109205, MNXR95081

9. MAR04560, EC 1.2.3.1
   5-hydroxyindoleacetaldehyde + H2O + O2 => 5-hydroxyindoleacetate + H+ + H2O2  (cytosol)
   Genes: AOX1
   Evidence: PMID 11569919, 16143537
   KEGG R04904; MetaNetX MNXR109206, MNXR95080 Closed in the default model.

10. MAR04561, EC 1.1.1.1
   5-hydroxyindoleacetaldehyde + H+ + NADPH <=> 5-hydroxytryptophol + NADP+  (cytosol)
   Genes: ADHFE1 or ADH6 or ADH1A or ADH7 or ADH1B or ADH5 or ADH4 or ADH1C
   Evidence: PMID 10336614, 10336614, 10336614
   MetaNetX MNXR103537

11. MAR04563, EC 2.1.1.6
   5-hydroxytryptophol + SAM => 5-methoxytryptophol + H+ + SAH  (cytosol)
   Genes: COMT or LRRC51 or TOMT
   Evidence: PMID 7743212, 11821057
   MetaNetX MNXR103698

12. MAR04548, EC 1.14.14.1
   6-hydroxymelatonin + H+ => hydroxide + melatonin  (cytosol)
   Genes: CYP1B1 or CYP1A1 or CYP1A2
   Evidence: PMID 12044950
   KEGG R03629; MetaNetX MNXR103669, MNXR108309 Closed in the default model.

13. MAR04553
   cyclic-3-hydroxymelatonin + H2O => hydroxide + melatonin radical  (cytosol)
   Evidence: PMID 12044950 Closed in the default model.

Genes: TPH1, TPH2, DDC, AANAT, ASMT, CYP1B1, CYP1A1, CYP1A2, IDO1, IDO2, MAOB, MAOA, ALDH3A2, ALDH2, ALDH1B1, ALDH9A1, ALDH7A1, AOX1, ADHFE1, ADH6, ADH1A, ADH7, ADH1B, ADH5, ADH4, ADH1C, COMT, LRRC51, TOMT